Prostaglandin biosynthesis in Homo sapiens
Subsystem of blankName (saracardoso/Metabolic_Models), a genome-scale metabolic model of Homo sapiens. It holds 61 reactions and 39 genes.

1. MAR01305, EC 1.14.99.1
   arachidonate + 2 O2 -> prostaglandin G2  (endoplasmic reticulum)
   Genes: PTGS2 or PTGS1
   Evidence: PMID 4521806, 4776443 Closed in the default model.

2. MAR01307, EC 1.14.99.1
   2 H+ + prostaglandin G2 -> H2O + prostaglandin H2  (endoplasmic reticulum)
   Genes: PTGS2 or PTGS1
   Evidence: PMID 4514999 Closed in the default model.

3. MAR01308, EC 5.3.99.4
   prostaglandin H2 -> prostaglandin I2  (endoplasmic reticulum)
   Genes: PTGIS
   Evidence: PMID 15115769

4. MAR01310
   6-oxo-prostaglandin F1alpha <-> H2O + prostaglandin I2  (endoplasmic reticulum)
   Evidence: PMID 10534257

5. MAR01313, EC 5.3.99.5
   prostaglandin H2 -> thromboxane A2  (endoplasmic reticulum)
   Genes: TBXAS1
   Evidence: PMID 7925341, 11465543

6. MAR01315
   H2O + thromboxane A2 <-> thromboxane B2  (endoplasmic reticulum)

7. NAD Dependent 11-Hydroxythromboxane B2 Dehydrogenase (MAR01317)
   11-dehydro-thromboxane B2 + H+ + NADH <-> NAD+ + thromboxane B2  (cytosol)

8. MAR01319
   6-oxo-prostaglandin E1 + H+ + NADH <-> 6-oxo-prostaglandin F1alpha + NAD+  (cytosol)

9. MAR01318
   6-oxo-prostaglandin F1alpha -> H2O + prostaglandin I2  (cytosol) Closed in the default model.

10. MAR01320
   6-oxo-prostaglandin F1alpha + 2 H+ + 2 NADH <-> H2O + 2 NAD+ + prostaglandin F1alpha  (cytosol)

11. MAR01321, EC 4.2.1.-
   H2O + prostaglandin A2 -> prostaglandin E2  (cytosol)
   Genes: RPP14 or SCARF2
   Evidence: PMID 10200320, 234423 Closed in the default model.

12. MAR01324
   H2O + prostaglandin B2 <-> prostaglandin E2  (cytosol)
   Evidence: PMID 11447235

13. MAR01341, EC 3.1.-.-
   H2O + prostaglandin-PGE2-glyceryl ester <-> glycerol + H+ + prostaglandin E2  (cytosol)
   Evidence: PMID 11447235

14. MAR01342, EC 3.1.-.-
   H2O + prostaglandin-PGE2-1-glyceryl ester <-> glycerol + H+ + prostaglandin E2  (cytosol)
   Evidence: PMID 11447235

15. MAR01343, EC 3.1.-.-
   H2O + prostaglandin-PGE2-3-glyceryl ester <-> glycerol + H+ + prostaglandin E2  (cytosol)
   Evidence: PMID 11447235

16. MAR01347, EC 3.5.1.99
   2-arachidonoylglycerol + H2O <-> arachidonate + glycerol + H+  (cytosol)
   Genes: FAAH
   Evidence: PMID 12023533, 11585048

17. MAR01346, EC 3.5.1.99
   arachidonate + ethanolamine -> anandamide + H2O  (cytosol)
   Genes: FAAH
   Evidence: PMID 11585048, 12023533, 12060782, 11585048

18. MAR01364
   arachidonate + O2- -> 12-peroxy-(5Z,8Z,10E,14Z)-eicosatetraenoate + H+  (cytosol)
   Evidence: PMID 2123555 Closed in the default model.

19. MAR01365
   12-peroxy-(5Z,8Z,10E,14Z)-eicosatetraenoate + ascorbate + O2 -> 11,15-cyclo-12,14-cycloperoxy-8-hydroperoxy-(5Z,9E)-eicosadienoate + monodehydroascorbate  (cytosol)
   Evidence: PMID 2123555

20. MAR01366
   11,15-cyclo-12,14-cycloperoxy-8-hydroperoxy-(5Z,9E)-eicosadienoate + 4 H+ <-> 11,15-cyclo-8,12,14-trihydroxy-(5Z,9E)-eicosadienoic acid + H2O  (cytosol)
   Evidence: PMID 2123555

21. MAR01322, EC 5.3.-.-
   prostaglandin A2 -> prostaglandin C2  (cytosol)
   Evidence: PMID 234423 Closed in the default model.

22. MAR01323, EC 5.3.3.9
   prostaglandin B2 -> prostaglandin C2  (cytosol)
   Evidence: PMID 234423 Closed in the default model.

23. MAR01328
   15-keto-prostaglandin F2alpha + H+ + NADH <-> NAD+ + prostaglandin F2alpha  (cytosol)

24. MAR01325, EC 1.1.1.188
   NAD+ + prostaglandin F2alpha -> H+ + NADH + prostaglandin H2  (cytosol)
   Genes: AKR1C3

25. MAR01312, EC 5.3.99.3
   prostaglandin H2 -> prostaglandin E2  (cytosol)
   Genes: PTGES3 or PTGES2 or PTGES
   Evidence: PMID 10922363 Closed in the default model.

26. MAR01330, EC 5.3.99.2
   prostaglandin H2 -> prostaglandin D2  (cytosol)
   Genes: PTGDS or HPGDS Closed in the default model.

27. MAR01329, EC 1.1.1.188
   H+ + NADPH + prostaglandin D2 <-> NADP+ + prostaglandin F2alpha  (cytosol)
   Genes: AKR1C3

28. MAR01326, EC 1.1.1.188
   NADP+ + prostaglandin F2alpha -> H+ + NADPH + prostaglandin H2  (cytosol)
   Genes: AKR1C3
   Evidence: PMID 12543809, 7948008

29. MAR01339, EC 5.3.99.5
   12(S)-HHT + H+ + malonic-dialdehyde <-> prostaglandin H2  (cytosol)
   Genes: TBXAS1
   Evidence: PMID 6812567, 6440597, 11097184, 6440597

30. MAR01327, EC 1.1.1.184, 1.1.1.189
   NADP+ + prostaglandin F2alpha -> H+ + NADPH + prostaglandin E2  (cytosol)
   Genes: DHRS4 or CBR1 or CBR3 or AKR1C3

31. MAR01332
   H2O + prostaglandin J2 <-> prostaglandin D2  (cytosol)
   Evidence: PMID 9755286, 10200320, 10200320, 11786541, 8521498, 8521498, 11786541

32. MAR01334
   15-deoxy-PGD2 + H2O <-> prostaglandin D2  (cytosol)
   Evidence: PMID 8521498, 11786541

33. MAR01336
   15-dehydro-prostaglandin D2 + H+ + NADPH <-> NADP+ + prostaglandin D2  (cytosol)

34. MAR01338
   15-deoxy-delta-12,14-PGD2 + H2O <-> prostaglandin D2  (cytosol)

35. MAR01383
   9-deoxy-delta12-PGD2 + H2O <-> 2 H+ + prostaglandin D2  (cytosol)
   Evidence: PMID 9755286

36. MAR01333
   H2O + prostaglandin J2 <-> prostaglandin D2  (endoplasmic reticulum)
   Evidence: PMID 9755286, 10200320, 10200320, 11786541, 8521498, 8521498, 11786541

37. MAR01335
   delta-12-prostaglandin J2 + H2O -> prostaglandin D2  (endoplasmic reticulum)
   Evidence: PMID 9755286 Closed in the default model.

38. MAR01337
   13,14-dihydro-15-keto-PGD2 <-> 15-dehydro-prostaglandin D2 + 2 H+  (cytosol)

39. MAR01344, EC 1.1.1.141
   15-oxo-prostaglandin E2-glyceryl ester + H+ + NADPH <-> NADP+ + prostaglandin-PGE2-glyceryl ester  (cytosol)
   Genes: HPGD

40. MAR01345
   H2O + prostaglandin-PGB2-glyceryl ester <-> prostaglandin-PGE2-glyceryl ester  (cytosol)
   Evidence: PMID 11447235

41. MAR01350, EC 1.14.99.1
   2-arachidonoylglycerol + O2 -> 12-hydroperoxyeicosatetraenoate-glyceryl-ester  (cytosol)
   Genes: PTGS2 or PTGS1
   Evidence: PMID 12244105

42. MAR01370, EC 2.5.1.18
   GSH + prostaglandin A2 <-> S-(PGA2)-glutathione  (cytosol)
   Genes: MGST1 or GSTO2 or GSTP1 or MGST2 or GSTT2 or GSTZ1 or GSTT2B or GSTM1 or GSTM5 or GSTM3 or MGST3 or PTGES or GSTO1 or HPGDS or GSTM4 or GSTA4 or GSTA3 or GSTA5 or GSTK1 or GSTM2 or GSTA1 or GSTA2
   Evidence: PMID 9755286

43. MAR01374
   15-deoxy-delta-12,14-PGJ2 + H2O <-> delta-12-prostaglandin J2  (cytosol)

44. MAR01373
   delta-12-prostaglandin J2 <-> prostaglandin J2  (cytosol)

45. MAR01367, EC 1.1.1.188, 2.5.1.18
   GSH + prostaglandin J2 <-> S-(PGJ2)-glutathione  (cytosol)
   Genes: MGST1 or GSTO2 or GSTP1 or MGST2 or GSTT2 or GSTZ1 or GSTT2B or GSTM1 or GSTM5 or GSTM3 or MGST3 or PTGES or GSTO1 or HPGDS or GSTM4 or GSTA4 or GSTA3 or GSTA5 or AKR1C3 or GSTK1 or GSTM2 or GSTA1 or GSTA2
   Evidence: PMID 9755286, 9755286

46. MAR01375
   15-deoxy-prostaglandin J2 + H2O <-> prostaglandin J2  (cytosol)
   Evidence: PMID 10200320, 8521498, 11786541

47. MAR01379, EC 2.5.1.18
   delta-12-prostaglandin J2 + GSH <-> S-(9-deoxy-delta9,12-PGD2)-glutathione  (cytosol)
   Genes: MGST1 or GSTO2 or GSTP1 or MGST2 or GSTT2 or GSTZ1 or GSTT2B or GSTM1 or GSTM5 or GSTM3 or MGST3 or PTGES or GSTO1 or HPGDS or GSTM4 or GSTA4 or GSTA3 or GSTA5 or GSTK1 or GSTM2 or GSTA1 or GSTA2
   Evidence: PMID 9755286

48. MAR01382, EC 1.1.1.188
   H+ + NADPH + S-(9-deoxy-delta9,12-PGD2)-glutathione <-> NADP+ + S-(11-OH-9-deoxy-delta9,12-PGD2)-glutathione  (cytosol)
   Genes: AKR1C3
   Evidence: PMID 9755286

49. MAR01376
   15-deoxy-prostaglandin J2 + H2O -> delta-12-prostaglandin J2  (cytosol)
   Evidence: PMID 11786541, 8521498, 11786541, 8521498 Closed in the default model.

50. MAR01384, EC 2.5.1.18
   9-deoxy-delta12-PGD2 + GSH <-> S-(9-deoxy-delta12-PGD2)-glutathione  (cytosol)
   Genes: MGST1 or GSTO2 or GSTP1 or MGST2 or GSTT2 or GSTZ1 or GSTT2B or GSTM1 or GSTM5 or GSTM3 or MGST3 or PTGES or GSTO1 or HPGDS or GSTM4 or GSTA4 or GSTA3 or GSTA5 or GSTK1 or GSTM2 or GSTA1 or GSTA2
   Evidence: PMID 9755286

51. MAR01387, EC 1.1.1.188
   H+ + NADPH + S-(9-deoxy-delta12-PGD2)-glutathione <-> NADP+ + S-(11-hydroxy-9-deoxy-delta12-PGD2)-glutathione  (cytosol)
   Genes: AKR1C3
   Evidence: PMID 9755286

52. MAR01388, EC 1.13.11.33
   dihomo-gamma-linolenate + O2 -> 15-HpETrE  (cytosol)
   Genes: ALOX15 or ALOX15B Closed in the default model.

53. MAR01389
   15(S)-HETrE + H2O -> 15-HpETrE + 2 H+  (cytosol)
   Evidence: PMID 10617998, 1329675 Closed in the default model.

54. MAR01390, EC 1.14.99.1
   dihomo-gamma-linolenate + 2 O2 -> prostaglandin G1  (cytosol)
   Genes: PTGS2 or PTGS1
   Evidence: PMID 9115911, 9732298 Closed in the default model.

55. MAR01391, EC 1.14.99.1
   dihomo-gamma-linolenate + 2 O2 -> prostaglandin G1  (endoplasmic reticulum)
   Genes: PTGS2 or PTGS1
   Evidence: PMID 9115911, 9732298

56. MAR01393, EC 1.14.99.1
   2 H+ + prostaglandin G1 <-> H2O + prostaglandin H1  (endoplasmic reticulum)
   Genes: PTGS2 or PTGS1

57. MAR01395, EC 4.2.1.-
   H2O + prostaglandin A1 -> prostaglandin E1  (cytosol)
   Genes: RPP14 or SCARF2
   Evidence: PMID 234423 Closed in the default model.

58. MAR01394, EC 5.3.99.3
   prostaglandin E1 -> prostaglandin H1  (cytosol)
   Genes: PTGES3 or PTGES2 or PTGES
   Evidence: PMID 9732298, 9115911 Closed in the default model.

59. MAR01398, EC 2.5.1.18
   GSH + prostaglandin A1 <-> S-(PGA1)-glutathione  (cytosol)
   Genes: MGST1 or GSTO2 or GSTP1 or MGST2 or GSTT2 or GSTZ1 or GSTT2B or GSTM1 or GSTM5 or GSTM3 or MGST3 or PTGES or GSTO1 or HPGDS or GSTM4 or GSTA4 or GSTA3 or GSTA5 or GSTK1 or GSTM2 or GSTA1 or GSTA2
   Evidence: PMID 9755286

60. MAR01401, EC 5.3.3.9
   prostaglandin A1 -> prostaglandin C1  (cytosol)
   Evidence: PMID 234423 Closed in the default model.

61. MAR01402, EC 5.3.3.9
   prostaglandin B1 -> prostaglandin C1  (cytosol)
   Evidence: PMID 234423 Closed in the default model.